D-glucosaminate degradation in an organism or community that the file does not name
Subsystem of NM10 (wtscott31/megasphaera-mjr8396c-gem), a genome-scale metabolic model of an organism or community that the file does not name. It holds 3 reactions and 3 genes.

1. 2-dehydro-3-deoxy-D-galactonate-6-phosphate D-glyceraldehyde-3-phosphate-lyase (pyruvate-forming) (rxn00783_c0), EC 4.1.2.55, 4.1.2.14
   2-Dehydro-3-deoxy-D-galactonate 6-phosphate <=> Pyruvate + Glyceraldehyde3-phosphate  (cytosol)

2. 2-dehydro-3-deoxy-D-gluconate-6-phosphate D-glyceraldehyde-3-phosphate-lyase (rxn03884_c0), EC 4.1.2.55, 4.1.2.14
   2-Keto-3-deoxy-6-phosphogluconate <=> Pyruvate + Glyceraldehyde3-phosphate  (cytosol)

3. D-4-Hydroxy-2-oxoglutarate glyoxylate-lyase (rxn15044_c0), EC 4.1.1.112
   (2R)-2-hydroxy-4-oxopentanedioate <=> Pyruvate + Glyoxalate  (cytosol)
   Genes: APHY01000004_1_95 or APHY01000027_1_32 or APHY01000030_1_10

Genes: APHY01000004_1_95, APHY01000027_1_32, APHY01000030_1_10